AGORA2 Escherichia coli 99 0678: Pyrimidine synthesis
Organism: Escherichia coli 99 0678
23 reactions and 22 genes.

1. Carbamoyl-Phosphate Synthase (Glutamine-Hydrolysing) (CBPS), EC 6.3.5.5
   2 ATP + L-glutamine + Water + Bicarbonate -> 2 ADP + Carbamoyl phosphate + L-glutamate + 2 proton + hydrogenphosphate  (cytosol)
   Genes: 1005422.3.354_4.peg or 1005422.3.355_1.peg
   Rhea 18636; KEGG R00575; MetaNetX MNXR96485

2. aspartate carbamoyltransferase (ASPCT), EC 2.1.3.2
   L-aspartate + Carbamoyl phosphate -> N-Carbamoyl-L-aspartate + proton + hydrogenphosphate  (cytosol)
   Genes: 1005422.3.174_5.peg
   Rhea 20016; KEGG R01397; MetaNetX MNXR96080

3. Dihydroorotase (DHORTS), EC 3.5.2.3
   (S)-dihydroorotate + Water <-> N-Carbamoyl-L-aspartate + proton  (cytosol)
   Genes: 1005422.3.1666_6.peg
   Rhea 24299; KEGG R01993; MetaNetX MNXR97428

4. CTP Synthase (Glutamine) (CTPS2), EC 6.3.4.2
   ATP + L-glutamine + Water + UTP -> ADP + CTP + L-glutamate + 2 proton + hydrogenphosphate  (cytosol)
   Genes: 1005422.3.3703_19.peg
   Rhea 26429; KEGG R00573; MetaNetX MNXR96945

5. dihydoorotic acid dehydrogenase (quinone8) (DHORD2), EC 1.3.5.2
   (S)-dihydroorotate + Ubiquinone-8 -> Orotate + Ubiquinol-8  (cytosol)
   Genes: 1005422.3.1380_12.peg
   MetaNetX MNXR68704

6. Orotidine-5-phosphate pyrophosphate phosphoribosyltransferase (OROTPT), EC 2.4.2.10
   Orotate + 5-Phospho-alpha-D-ribose 1-diphosphate -> Orotidine 5-phosphate + Diphosphate  (cytosol)
   Genes: 1005422.3.4528_13.peg
   MetaNetX MNXR69599

7. Orotidine-5-Phosphate Decarboxylase (OMPDC), EC 4.1.1.23
   proton + Orotidine 5-phosphate -> Carbon dioxide + UMP  (cytosol)
   Genes: 1005422.3.2010_14.peg
   Rhea 11599; KEGG R00965; MetaNetX MNXR102190

8. dihydroorotic acid (menaquinone-8) (DHORD5), EC 1.3.5.2
   (S)-dihydroorotate + Menaquinone 8 -> Menaquinol 8 + Orotate  (cytosol)
   Genes: 1005422.3.1380_12.peg
   MetaNetX MNXR26702

9. Uridine Kinase (ATP:Uridine) (URIK1), EC 2.7.1.213, 2.7.1.48
   ATP + Uridine -> ADP + proton + UMP  (cytosol)
   Genes: BD10_RS10805 or WP_001295424.1 or (WP_000808390.1 or BD10_RS06930)
   KEGG R00964; MetaNetX MNXR105162

10. cytidine kinase (dCTP:Cytidine) (URIK10), EC 2.7.1.48
   Cytidine + dCTP -> CMP + dCDP + proton  (cytosol)
   Genes: BD10_RS10805 or (BD10_RS06930 or WP_000808390.1)
   MetaNetX MNXR73903

11. cytidine kinase (dUTP:Cytidine) (URIK11), EC 2.7.1.48
   Cytidine + dUTP -> CMP + dUDP + proton  (cytosol)
   Genes: BD10_RS10805 or (BD10_RS06930 or WP_000808390.1)
   MetaNetX MNXR73904

12. cytidine kinase (dATP:Cytidine) (URIK12), EC 2.7.1.48
   Cytidine + dATP -> CMP + dADP + proton  (cytosol)
   Genes: BD10_RS10805 or (WP_000808390.1 or BD10_RS06930)
   MetaNetX MNXR59265

13. cytidine kinase (dGTP:Cytidine) (URIK13), EC 2.7.1.48
   Cytidine + dGTP -> CMP + dGDP + proton  (cytosol)
   Genes: BD10_RS10805 or (BD10_RS06930 or WP_000808390.1)
   MetaNetX MNXR73843

14. cytidine kinase (dTTP:Cytidine) (URIK14), EC 2.7.1.48
   Cytidine + dTTP -> CMP + dTDP + proton  (cytosol)
   Genes: BD10_RS10805 or (WP_000808390.1 or BD10_RS06930)
   MetaNetX MNXR73844

15. uridine kinase (GTP:Uridine) (URIK2), EC 2.7.1.48
   GTP + Uridine -> GDP + proton + UMP  (cytosol)
   Genes: BD10_RS10805 or WP_001295424.1 or (WP_000808390.1 or BD10_RS06930)
   KEGG R00968; MetaNetX MNXR105163

16. uridine kinase (ITP:Uridine) (URIK3), EC 2.7.1.48
   ITP(3-) + Uridine -> proton + IDP(3-) + UMP  (cytosol)
   Genes: BD10_RS10805 or WP_001295424.1 or (BD10_RS06930 or WP_000808390.1)
   KEGG R00970; MetaNetX MNXR105164

17. uridine kinase (UTP:Uridine) (URIK4), EC 2.7.1.48
   Uridine + UTP -> proton + UDP + UMP  (cytosol)
   Genes: BD10_RS10805 or (BD10_RS06930 or WP_000808390.1)
   MetaNetX MNXR73712

18. uridine kinase (dCTP:Uridine) (URIK5), EC 2.7.1.48
   dCTP + Uridine -> dCDP + proton + UMP  (cytosol)
   Genes: BD10_RS10805 or (WP_000808390.1 or BD10_RS06930)
   MetaNetX MNXR73895

19. uridine kinase (dUTP:Uridine) (URIK6), EC 2.7.1.48
   dUTP + Uridine -> dUDP + proton + UMP  (cytosol)
   Genes: BD10_RS10805 or (BD10_RS06930 or WP_000808390.1)
   MetaNetX MNXR73896

20. uridine kinase (dATP:Uridine) (URIK7), EC 2.7.1.48
   dATP + Uridine -> dADP + proton + UMP  (cytosol)
   Genes: BD10_RS10805 or (BD10_RS06930 or WP_000808390.1)
   MetaNetX MNXR59266

21. uridine kinase (dGTP:Uridine) (URIK8), EC 2.7.1.48
   dGTP + Uridine -> dGDP + proton + UMP  (cytosol)
   Genes: BD10_RS10805 or (WP_000808390.1 or BD10_RS06930)
   MetaNetX MNXR73814

22. uridine kinase (dTTP:Uridine) (URIK9), EC 2.7.1.48
   dTTP + Uridine -> dTDP + proton + UMP  (cytosol)
   Genes: BD10_RS10805 or (BD10_RS06930 or WP_000808390.1)
   MetaNetX MNXR73845

23. yUMP synthetase (YUMPS), EC 4.2.1.70
   alpha-D-Ribose 5-phosphate + uracil <-> Water + Pseudouridine 5-phosphate  (cytosol)
   Genes: (BD10_RS09250 and BD10_RS05000) or (BD10_RS15730 and BD10_RS14805 and BD10_RS22020 and BD10_RS09895 and (WP_000846342.1 or BD10_RS16150) and (WP_000079092.1 or BD10_RS07770))
   MetaNetX MNXR70083

Genes: 1005422.3.174_5.peg, 1005422.3.354_4.peg, 1005422.3.355_1.peg, 1005422.3.3703_19.peg, 1005422.3.1380_12.peg, 1005422.3.1666_6.peg, 1005422.3.2010_14.peg, 1005422.3.4528_13.peg, BD10_RS10805, WP_001295424.1, WP_000808390.1, BD10_RS06930, BD10_RS09250, BD10_RS05000, BD10_RS15730, BD10_RS14805, BD10_RS22020, BD10_RS09895, WP_000846342.1, BD10_RS16150, WP_000079092.1, BD10_RS07770